Glutathione metabolism in [Eubacterium] ramulus (metagenomic species pangenome msp_0299)
Subsystem of Gut microbiome atlas model msp_0299, a genome-scale metabolic model of [Eubacterium] ramulus (metagenomic species pangenome msp_0299). It holds 7 reactions.
The model file names no subsystems; reactions are grouped by the subsystem or pathway that their identifiers have in BiGG, VMH, KEGG or MetaCyc, so a group may be only a fragment of its pathway.

reaction | equation | compartment | EC | gene rule | PMID
Isocitrate:NADP+ oxidoreductase (decarboxylating) | NADP + Isocitrate => NADPH + CO2 + 2-Oxoglutarate | cytosol | 1.1.1.42 | - | -
glutathione hydralase (periplasmic) | H2O + GSH <=> L-Glutamate + Cys-Gly | cytosol | 2.3.2.2, 3.4.11.4 | - | -
L-Glutamate:L-cysteine gamma-ligase (ADP-forming) | ATP + L-Glutamate + L-Cysteine => ADP + Phosphate + H+ + gamma-Glutamylcysteine | cytosol | 6.3.2.2 | - | -
membrane alanyl aminopeptidase | H2O + Cys-Gly <=> Glycine + L-Cysteine | cytosol | 3.4.11.2, 3.4.11.1, 3.4.11.23, 3.4.13.3 | - | -
S-adenosylmethioninamine:cadaverine 3-aminopropyltransferase | S-Adenosylmethioninamine + Cadaverine => H+ + 5-Methylthioadenosine + Aminopropylcadaverine | cytosol | 2.5.1.16 | - | -
2'-deoxyribonucleoside-diphosphate:tryparedoxin-disulfide | H2O + 2'-Deoxyribonucleoside diphosphate + Tryparedoxin disulfide => 2 H+ + Ribonucleoside diphosphate + Tryparedoxin | cytosol | 1.17.4.1 | - | -
2'-deoxyribonucleoside-diphosphate:trypanothione-disulfide | TSH + Ribonucleoside diphosphate => H2O + TSST + 2'-Deoxyribonucleoside diphosphate | cytosol | 1.17.4.1 | - | -